Pathway: Bacterial secretion system - Saccharolobus solfataricus SARC-C
KEGG pathway ssof03070
Organism: Saccharolobus solfataricus SARC-C (Prokaryotes > Archaea > Thermoproteota > Saccharolobus)
The steps and any description are KEGG's general ones. This genome's genes are matched to them by orthology.
Class: Environmental Information Processing > Membrane transport

Gram-negative bacteria secrete a wide range of proteins whose functions include biogenesis of organelles, such as pilli and flagella, nutrient acquisition, virulence, and efflux of drugs and other toxins. Six distinct secretion systems have been shown to mediate protein export through the inner and outer membranes of Gram-negative bacteria. These pathways are highly conserved throughout the Gram-negative bacterial species. In Gram-positive bacteria, secreted proteins are commonly translocated across the single membrane by the Sec pathway or the two-arginine (Tat) pathway.

## Genes
secY (SULC_1780): preprotein translocase subunit SecY [K03076]
ftsY (SULC_1363): signal recognition particle-docking protein FtsY [K03110]
SULC_1981: signal recognition particle protein [K03106; EC 3.6.5.4]
tatA (SULC_0886): twin-arginine translocase TatA/TatE family subunit [K03116]
tatA (SULC_1504): twin-arginine translocase TatA/TatE family subunit [K03116]
SULC_1505: twin-arginine translocase TatA/TatE family subunit [K03116]
SULC_0887: preprotein translocase subunit TatC [K03118]
SULC_1506: preprotein translocase subunit TatC [K03118]
